blankName (QuantitativeBiology/ai-hackathon-humangem): Ether lipid metabolism
Organism: Homo sapiens
16 reactions and 43 genes.

reaction | equation | compartment | EC | gene rule | PMID
MAR00703 | 2 H+ + 2 NADPH + palmitoyl-CoA -> CoA + hexadecanol + 2 NADP+ | peroxisome | 1.2.1.2 | FAR2 or FAR1 | 15220348
MAR00706 | 1-palmitoyl-dihydroxyacetone-phosphate + hexadecanol -> GO3P + H+ + palmitate | peroxisome | 2.3.1.42 | GNPAT | 10215861, 10692424, 10415121
MAR00705 | DHAP + palmitoyl-CoA -> 1-palmitoyl-dihydroxyacetone-phosphate + CoA | peroxisome | 2.3.1.42 | GNPAT | 10215861, 9536089, 11237722, 8186247
MAR00708 | GO3P + H+ + NADPH -> 1-hexadecylglycerol-3-phosphate + NADP+ | cytosol | 2.3.1.42 | GNPAT | 2335525
1-Alkyl-2-acyl-sn-glycero-3-phosphate phosphohydrolase | 2-acyl-1-alkyl-sn-glycero-3-phosphate + H2O -> 1-alkyl-2-acylglycerol + Pi | cytosol | 3.1.3.4 | PLPP1 or LPIN2 or PLPPR2 or PLPPR4 or PLPPR3 or LPIN3 or LPIN1 or PLPP2 or PLPP5 or PLPP3 or PLPP4 | -
MAR07600 | 1-alkyl-2-acylglycerol + CDP-choline -> 1-radyl-2-acyl-sn-glycero-3-phosphocholine + CMP + H+ | cytosol | 2.7.8.2 | CHPT1 or CEPT1 | -
plasmanylcholine 2-acylhydrolase | 1-radyl-2-acyl-sn-glycero-3-phosphocholine + H2O -> 1-organyl-2-lyso-sn-glycero-3-phosphocholine + H+ + fatty acid pool | cytosol | 3.1.1.4 | PLA2G10 or PLA2G3 or PLA2G4C or PLA2G4A or PLA2G2D or PLA2G12A or PLA2G5 or PLA2G2F or PLA2G4D or PLB1 or PLA2G4F or PLA2G1B or PLAAT3 or PLA2G6 or PLA2G4E or PLA2G2A or PLA2G2E or PLA2G4B | -
Acyl-CoA:1-alkyl-sn-glycero-3-phosphocholine O-acyltransferase | 1-organyl-2-lyso-sn-glycero-3-phosphocholine + acyl-CoA pool -> 1-radyl-2-acyl-sn-glycero-3-phosphocholine + CoA | cytosol | 2.3.1.23 | LPCAT2 or LPCAT3 or LPCAT1 or LPCAT4 | -
MAR07604 | 1-alkenyl-2-acylglycerol + CDP-ethanolamine <-> CMP + H+ + O-1-alk-1-enyl-2-acyl-sn-glycero-3-phosphoethanolamine | cytosol | 2.7.8.1 | CEPT1 or SELENOI | -
plasmenylethanolamine 2-acylhydrolase | H2O + O-1-alk-1-enyl-2-acyl-sn-glycero-3-phosphoethanolamine -> 1-(1-alkenyl)-sn-glycero-3-phosphoethanolamine + H+ + fatty acid pool | cytosol | 3.1.1.4 | PLA2G10 or PLA2G3 or PLA2G4C or PLA2G4A or PLA2G2D or PLA2G12A or PLA2G5 or PLA2G2F or PLA2G4D or PLB1 or PLA2G4F or PLA2G1B or PLAAT3 or PLA2G6 or PLA2G4E or PLA2G2A or PLA2G2E or PLA2G4B | -
Acyl-CoA:1-alkenylglycerophosphoethanolamine O-acyltransferase | 1-(1-alkenyl)-sn-glycero-3-phosphoethanolamine + acyl-CoA pool -> CoA + O-1-alk-1-enyl-2-acyl-sn-glycero-3-phosphoethanolamine | cytosol | 2.3.1.23 | LPCAT2 or LPCAT3 or LPCAT1 or LPCAT4 | -
MAR07605 | H2O + O-1-alk-1-enyl-2-acyl-sn-glycero-3-phosphoethanolamine -> 2-acyl-1-(1-alkenyl)-sn-glycero-3-phosphate + ethanolamine + H+ | cytosol | 3.1.4.4 | PLD1 or PLD2 | -
Lysoplasmalogen ethanolamine phosphohydrolase | 1-(1-alkenyl)-sn-glycero-3-phosphoethanolamine + H2O -> 1-(1-alkenyl)-sn-glycerol + ethanolamine-phosphate + H+ | cytosol | 3.1.4.38 | ENPP6 | -
1-(1-Alkenyl)-sn-glycero-3-phosphoethanolamine ethanolaminehydrolase | 1-(1-alkenyl)-sn-glycero-3-phosphoethanolamine + H+ + H2O -> 1-(1-alkenyl)-sn-glycero-3-phosphate + ethanolamine | cytosol | 3.1.4.39 | ENPP2 | -
CDP-choline:1-alkyl-2-acetylglycerol cholinephosphotransferase | 1-alkyl-2-acetyl-sn-glycerol + CDP-choline <-> 2-acetyl-1-alkyl-sn-glycero-3-phosphocholine + CMP + H+ | cytosol | 2.7.8.2 | CHPT1 or CEPT1 | -
fatty acyl-CoA reduction | 2 H+ + 2 NADPH + acyl-CoA pool -> CoA + 2 NADP+ + Hydroxy Alkyl Chain | peroxisome | - | FAR2 or FAR1 | -